Pathway: One carbon pool by folate - Bacillus subtilis subsp. spizizenii W23
KEGG pathway bss00670
Organism: Bacillus subtilis subsp. spizizenii W23 (Prokaryotes > Bacteria > Bacilli > Bacillus)
Projected from a reference pathway through KEGG orthologs, so not all of it need apply to this organism.
Class: Metabolism > Metabolism of cofactors and vitamins

C1-unit interconversion, prokaryotes (module M00140, partly present):
1. Tetrahydrofolate <=> 5,10-Methylenetetrahydrofolate. 5,10-Methylenetetrahydrofolate + Glycine + H2O <=> Tetrahydrofolate + L-Serine (R00945, EC 2.1.2.1). Catalysed by glycine hydroxymethyltransferase: glyA (BSUW23_18210).
2. 5,10-Methylenetetrahydrofolate <=> 5,10-Methenyltetrahydrofolate. 5,10-Methylenetetrahydrofolate + NADP+ <=> 5,10-Methenyltetrahydrofolate + NADPH (R01220, EC 1.5.1.5). Catalysed by methylenetetrahydrofolate dehydrogenase (NADP+) / methenyltetrahydrofolate cyclohydrolase: folD (BSUW23_12035).
3. 5,10-Methenyltetrahydrofolate <=> 10-Formyltetrahydrofolate. 5,10-Methenyltetrahydrofolate + H2O <=> 10-Formyltetrahydrofolate + H+ (R01655, EC 3.5.4.9). Catalysed by methylenetetrahydrofolate dehydrogenase (NADP+) / methenyltetrahydrofolate cyclohydrolase: folD.
4. 10-Formyltetrahydrofolate <=> Tetrahydrofolate. Reaction R00943. No gene is listed for this step.

Further reactions:
  5-Methyltetrahydrofolate <=> Tetrahydrofolate. 5-Methyltetrahydrofolate + L-Homocysteine <=> Tetrahydrofolate + L-Methionine (R00946, EC 2.1.1.13). Catalysed by methionine synthase / methylenetetrahydrofolate reductase (NADH): yitJ (BSUW23_05580).
  Tetrahydrofolate <=> 5,10-Methylenetetrahydrofolate. [Protein]-S8-aminomethyldihydrolipoyllysine + Tetrahydrofolate <=> Dihydrolipoylprotein + 5,10-Methylenetetrahydrofolate + Ammonia (R04125, EC 2.1.2.10). Catalysed by glycine cleavage system T protein (aminomethyltransferase): gcvT (BSUW23_12165).
  5,10-Methylenetetrahydrofolate <=> Dihydrofolate. dUMP + 5,10-Methylenetetrahydrofolate <=> Dihydrofolate + dTMP (R02101, EC 2.1.1.45). Catalysed by thymidylate synthase: thyB (BSUW23_10675), thyA (BSUW23_09080).
  Dihydrofolate <=> Tetrahydrofolate. Tetrahydrofolate + NAD+ <=> Dihydrofolate + NADH + H+ (R00936, EC 1.5.1.3). Catalysed by dihydrofolate reductase: dfrA (BSUW23_10670).
  Dihydrofolate <=> Tetrahydrofolate. Tetrahydrofolate + NADP+ <=> Dihydrofolate + NADPH + H+ (R00939, EC 1.5.1.3). Catalysed by dihydrofolate reductase: dfrA.
  5,10-Methylenetetrahydrofolate => 5-Methyltetrahydrofolate. 5-Methyltetrahydrofolate + NAD+ <=> 5,10-Methylenetetrahydrofolate + NADH + H+ (R07168, EC 1.5.1.54). Catalysed by methionine synthase / methylenetetrahydrofolate reductase (NADH): yitJ.
  5,10-Methenyltetrahydrofolate => Folinic acid. Folinic acid <=> 5,10-Methenyltetrahydrofolate + H2O (R02300, EC 2.1.2.10). Catalysed by glycine cleavage system T protein (aminomethyltransferase): gcvT.
  Folinic acid => 5,10-Methenyltetrahydrofolate. ATP + Folinic acid + H+ <=> ADP + Orthophosphate + 5,10-Methenyltetrahydrofolate (R02301, EC 6.3.3.2). Catalysed by 5-formyltetrahydrofolate cyclo-ligase: yqgN (BSUW23_12340).
  5,10-Methenyltetrahydrofolate => Tetrahydrofolate. 5'-Phosphoribosylglycinamide + 5,10-Methenyltetrahydrofolate + H2O <=> 5'-Phosphoribosyl-N-formylglycinamide + Tetrahydrofolate (R04326, EC 2.1.2.2). Catalysed by phosphoribosylglycinamide formyltransferase 1: purN (BSUW23_03300).
  10-Formyltetrahydrofolate => Tetrahydrofolate. 10-Formyltetrahydrofolate + H2O <=> Formate + Tetrahydrofolate (R00944, EC 3.5.1.10). Catalysed by formyltetrahydrofolate deformylase: purU (BSUW23_06715).
  10-Formyltetrahydrofolate => Tetrahydrofolate. L-Methionyl-tRNA + 10-Formyltetrahydrofolate <=> Tetrahydrofolate + N-Formylmethionyl-tRNA (R03940, EC 2.1.2.9). Catalysed by methionyl-tRNA formyltransferase: fmt (BSUW23_08095).
  10-Formyltetrahydrofolate <=> Tetrahydrofolate. 10-Formyltetrahydrofolate + 5'-Phosphoribosylglycinamide <=> Tetrahydrofolate + 5'-Phosphoribosyl-N-formylglycinamide (R04325, EC 2.1.2.2). Catalysed by phosphoribosylglycinamide formyltransferase 1: purN.
  10-Formyltetrahydrofolate <=> Tetrahydrofolate. 10-Formyltetrahydrofolate + 1-(5'-Phosphoribosyl)-5-amino-4-imidazolecarboxamide <=> Tetrahydrofolate + 1-(5'-Phosphoribosyl)-5-formamido-4-imidazolecarboxamide (R04560, EC 2.1.2.3). Catalysed by phosphoribosylaminoimidazolecarboxamide formyltransferase / IMP cyclohydrolase: purH (BSUW23_03305).
  Folate => Tetrahydrofolate. Tetrahydrofolate + 2 NAD+ <=> Folate + 2 NADH + 2 H+ (R00937, EC 1.5.1.3). Catalysed by dihydrofolate reductase: dfrA.
  Folate => Tetrahydrofolate. Tetrahydrofolate + 2 NADP+ <=> Folate + 2 NADPH + 2 H+ (R00940, EC 1.5.1.3). Catalysed by dihydrofolate reductase: dfrA.
  Folate <=> Dihydrofolate. Dihydrofolate + NAD+ <=> Folate + NADH + H+ (R02235, EC 1.5.1.3). Catalysed by dihydrofolate reductase: dfrA.
  Folate <=> Dihydrofolate. Dihydrofolate + NADP+ <=> Folate + NADPH + H+ (R02236, EC 1.5.1.3). Catalysed by dihydrofolate reductase: dfrA.

Modules complete in this genome:
  Tetrahydrofolate biosynthesis, GTP => THF (M00126)
  Betaine biosynthesis, choline => betaine (M00555)
  Glycine cleavage system (M00621)
